One subsystem of Parabacteroides_sp__ASF519_SEED_model (gregmedlock/bagm), a genome-scale metabolic model of Parabacteroides sp. ASF519: 17 reactions and 25 genes.
The model file names no subsystems; reactions are grouped by the subsystem or pathway that their identifiers have in BiGG, VMH, KEGG or MetaCyc, so a group may be only a fragment of its pathway.

1. CDPglucose 4,6-hydro-lyase, EC 4.2.1.45
   CDP-glucose → H2O + CDP-4-dehydro-6-deoxy-D-glucose  (cytosol_0)
   Genes: fig|1235803.3.peg.2892

2. N Acetylneuraminate pyruvate lyase N acetyl D mannosamine forming, EC 2.7.1.59, 4.1.3.3, 4.2.1.66
   Neu5Ac ⇌ Pyruvate + N-Acetyl-D-mannosamine  (cytosol_0)
   Genes: fig|1235803.3.peg.2019 or fig|1235803.3.peg.3816 or fig|1235803.3.peg.3816 or fig|1235803.3.peg.2019

3. N acetyl D glucosamine 2 epimerase, EC 2.7.1.59, 5.1.3.8
   N-Acetyl-D-glucosamine ⇌ N-Acetyl-D-mannosamine  (cytosol_0)
   Genes: fig|1235803.3.peg.2018

4. ATP:L-arabinose 1-phosphotransferase, EC 2.7.1.46
   ATP + L-Arabinose ⇌ ADP + H+ + beta-L-Arabinose 1-phosphate  (cytosol_0)
   Genes: fig|1235803.3.peg.4368

5. CDP-3,6-dideoxy-D-glucose 2-epimerase, EC 5.1.3.10
   CDPparatose ⇌ CDPtyvelose  (cytosol_0)
   Genes: fig|1235803.3.peg.360 or fig|1235803.3.peg.3982 or fig|1235803.3.peg.130

6. N-Acetyl-D-glucosamine-6-phosphate amidohydrolase, EC 3.5.1.25
   H2O + N-Acetyl-D-glucosamine 6-phosphate ⇌ Acetate + D-Glucosamine phosphate  (cytosol_0)
   Genes: fig|1235803.3.peg.3782 or fig|1235803.3.peg.3783 or fig|1235803.3.peg.1678

7. D glucosamine 6 phosphate aminohydrolase ketol isomerizing, EC 3.5.99.6
   H2O + D-Glucosamine phosphate → NH3 + D-fructose-6-phosphate  (cytosol_0)
   Genes: fig|1235803.3.peg.2870 or fig|1235803.3.peg.1681 or fig|1235803.3.peg.3784

8. D-Glucosamine 1-phosphate 1,6-phosphomutase, EC 5.4.2.10
   D-Glucosamine1-phosphate ⇌ D-Glucosamine phosphate  (cytosol_0)
   Genes: fig|1235803.3.peg.3946

9. UDP glucose 4 6 hydro lyase UDP 4 dehydro 6 deoxy D glucose forming, EC 4.2.1.76
   UDP-glucose ⇌ H2O + UDP-4-oxo-6-deoxy-D-glucose  (cytosol_0)
   Genes: fig|1235803.3.peg.734

10. UDP-N-acetylmuramate:NADP+ oxidoreductase, EC 1.1.1.158, 1.3.1.98
   NADP + UDP-MurNAc ⇌ NADPH + H+ + UDP-N-acetylglucosamine enolpyruvate  (cytosol_0)
   Genes: fig|1235803.3.peg.55

11. Phosphoenolpyruvate UDP N acetyl D glucosamine 1 carboxyvinyl transferase, EC 2.5.1.7
   UDP-N-acetylglucosamine + Phosphoenolpyruvate ⇌ Phosphate + UDP-N-acetylglucosamine enolpyruvate  (cytosol_0)
   Genes: fig|1235803.3.peg.3727

12. N-Acetyl-D-glucosamine 1-phosphate 1,6-phosphomutase, EC 5.4.2.3
   N-Acetyl-D-glucosamine 6-phosphate → N-Acetyl-D-glucosamine1-phosphate  (cytosol_0)
   Genes: unknown gene

13. UTP:N-acetyl-alpha-D-glucosamine-1-phosphate uridylyltransferase, EC 2.7.7.23
   UTP + N-Acetyl-D-glucosamine1-phosphate → UDP-N-acetylglucosamine + PPi  (cytosol_0)
   Genes: unknown gene

14. UDP-N-acetyl-D-glucosamine 2-epimerase, EC 3.2.1.183, 5.1.3.14
   H2O + UDP-N-acetylglucosamine → UDP + N-Acetyl-D-mannosamine  (cytosol_0)
   Genes: fig|1235803.3.peg.360 or fig|1235803.3.peg.130 or fig|1235803.3.peg.3982

15. UDP-N-acetyl-D-glucosamine 4-epimerase, EC 5.1.3.2, 5.1.3.7
   UDP-N-acetylglucosamine ⇌ UDP-N-acetyl-D-galactosamine  (cytosol_0)
   Genes: fig|1235803.3.peg.4492 or fig|1235803.3.peg.334 or fig|1235803.3.peg.5112 or fig|1235803.3.peg.510

16. UDP-N-acetyl-D-glucosamine 2-epimerase, EC 5.1.3.14
   UDP-N-acetylglucosamine ⇌ UDP-N-acetyl-D-mannosamine  (cytosol_0)
   Genes: fig|1235803.3.peg.3982 or fig|1235803.3.peg.130 or fig|1235803.3.peg.360

17. UDP-N-acetyl-D-mannosamine:NAD+ 1-oxidoreductase, EC 1.1.1.-, 1.1.1.336
   H2O + 2 NAD + UDP-N-acetyl-D-mannosamine ⇌ 2 NADH + 3 H+ + UDP-N-acetyl-D-mannosaminouronate  (cytosol_0)
   Genes: fig|1235803.3.peg.352 or fig|1235803.3.peg.3973 or fig|1235803.3.peg.119

Subsystem: Amino sugar and nucleotide sugar metabolism